One carbon pool by folate - Sphingobium sp. TA15
KEGG pathway spta00670
Organism: Sphingobium sp. TA15 (Prokaryotes > Bacteria > Alphaproteobacteria > Sphingobium)
Projected from a reference pathway through KEGG orthologs, so not all of it need apply to this organism.
Only part of this genome's gene assignments is listed here.
Class: Metabolism > Metabolism of cofactors and vitamins

## C1-unit interconversion, prokaryotes (module M00140, partly present)
1. Tetrahydrofolate <=> 5,10-Methylenetetrahydrofolate. 5,10-Methylenetetrahydrofolate + Glycine + H2O <=> Tetrahydrofolate + L-Serine (R00945, EC 2.1.2.1). Catalysed by glycine hydroxymethyltransferase: glyA (Sj15T_14630).
2. 5,10-Methylenetetrahydrofolate <=> 5,10-Methenyltetrahydrofolate. 5,10-Methylenetetrahydrofolate + NADP+ <=> 5,10-Methenyltetrahydrofolate + NADPH (R01220, EC 1.5.1.5). Catalysed by methylenetetrahydrofolate dehydrogenase (NADP+) / methenyltetrahydrofolate cyclohydrolase: folD (Sj15T_33130).
3. 5,10-Methenyltetrahydrofolate <=> 10-Formyltetrahydrofolate. 5,10-Methenyltetrahydrofolate + H2O <=> 10-Formyltetrahydrofolate + H+ (R01655, EC 3.5.4.9). Catalysed by methylenetetrahydrofolate dehydrogenase (NADP+) / methenyltetrahydrofolate cyclohydrolase: folD.
4. 10-Formyltetrahydrofolate <=> Tetrahydrofolate. Reaction R00943.

## Methionine degradation (module M00035, partly present)
1. L-Methionine => S-Adenosyl-L-methionine. Orthophosphate + Diphosphate + S-Adenosyl-L-methionine <=> ATP + L-Methionine + H2O (R00177, EC 2.5.1.6). Catalysed by S-adenosylmethionine synthetase: metK (Sj15T_03760).
2. S-Adenosyl-L-methionine => S-Adenosyl-L-homocysteine. Reaction R04858.
3. S-Adenosyl-L-homocysteine => L-Homocysteine. S-Adenosyl-L-homocysteine + H2O <=> Adenosine + L-Homocysteine (R00192, EC 3.13.2.1). Catalysed by adenosylhomocysteinase: ahcY (Sj15T_08290).
4. L-Serine + L-Homocysteine => L-Cystathionine. Reaction R01290.

## Further reactions
- Tetrahydrofolate <=> 5,10-Methylenetetrahydrofolate. [Protein]-S8-aminomethyldihydrolipoyllysine + Tetrahydrofolate <=> Dihydrolipoylprotein + 5,10-Methylenetetrahydrofolate + Ammonia (R04125, EC 2.1.2.10). Catalysed by glycine cleavage system T protein (aminomethyltransferase): gcvT_1 (Sj15T_20450).
- Dihydrofolate <=> Tetrahydrofolate. Tetrahydrofolate + NAD+ <=> Dihydrofolate + NADH + H+ (R00936, EC 1.5.1.3). Catalysed by dihydrofolate reductase: folA (Sj15T_15700).
- Dihydrofolate <=> Tetrahydrofolate. Tetrahydrofolate + NADP+ <=> Dihydrofolate + NADPH + H+ (R00939, EC 1.5.1.3). Catalysed by dihydrofolate reductase: folA.
- 5,10-Methenyltetrahydrofolate => Folinic acid. Folinic acid <=> 5,10-Methenyltetrahydrofolate + H2O (R02300, EC 2.1.2.10). Catalysed by glycine cleavage system T protein (aminomethyltransferase): gcvT_1.
- 10-Formyltetrahydrofolate => Tetrahydrofolate. 10-Formyltetrahydrofolate + H2O <=> Formate + Tetrahydrofolate (R00944, EC 3.5.1.10). Catalysed by formyltetrahydrofolate deformylase: purU_1 (Sj15T_05030), purU_2 (Sj15T_35540).
- 10-Formyltetrahydrofolate <=> Tetrahydrofolate. 10-Formyltetrahydrofolate + 1-(5'-Phosphoribosyl)-5-amino-4-imidazolecarboxamide <=> Tetrahydrofolate + 1-(5'-Phosphoribosyl)-5-formamido-4-imidazolecarboxamide (R04560, EC 2.1.2.3). Catalysed by phosphoribosylaminoimidazolecarboxamide formyltransferase / IMP cyclohydrolase: purH (Sj15T_30340).
- Folate => Tetrahydrofolate. Tetrahydrofolate + 2 NAD+ <=> Folate + 2 NADH + 2 H+ (R00937, EC 1.5.1.3). Catalysed by dihydrofolate reductase: folA.
- Folate => Tetrahydrofolate. Tetrahydrofolate + 2 NADP+ <=> Folate + 2 NADPH + 2 H+ (R00940, EC 1.5.1.3). Catalysed by dihydrofolate reductase: folA.
- Folate <=> Dihydrofolate. Dihydrofolate + NAD+ <=> Folate + NADH + H+ (R02235, EC 1.5.1.3). Catalysed by dihydrofolate reductase: folA.
- Folate <=> Dihydrofolate. Dihydrofolate + NADP+ <=> Folate + NADPH + H+ (R02236, EC 1.5.1.3). Catalysed by dihydrofolate reductase: folA.

## Other genes on the map
- gcvH (Sj15T_20440): glycine cleavage system H protein [K02437]
